One subsystem of NT5020 (franciscozorrilla/melanie_screen_GEMs), a genome-scale metabolic model of an organism or community that the file does not name: 24 reactions and 10 genes.
The model file names no subsystems; reactions are grouped by the subsystem or pathway that their identifiers have in BiGG, VMH, KEGG or MetaCyc, so a group may be only a fragment of its pathway.

1. Acetyl-CoA carboxylase, EC 6.4.1.2
   Acetyl-CoA + ATP + Bicarbonate → ADP + H+ + Malonyl-CoA + Phosphate  (cytosol)
   Genes: NC_014370_1_445 or NC_014371_1_485 or (NC_014371_1_485 and NC_014371_1_487)

2. Malonyl-CoA-ACP transacylase, EC 2.3.1.86
   Acyl carrier protein + Malonyl-CoA ⇌ Coenzyme A + Malonyl-[acyl-carrier protein]  (cytosol)
   Genes: NC_014370_1_5 or NC_014371_1_514

3. Fatty acid biosynthesis (n-C12:0)
   Acetoacetyl-ACP + 14 H+ + 4 Malonyl-[acyl-carrier protein] + 10 Nicotinamide adenine dinucleotide phosphate - reduced → 4 Acyl carrier protein + 4 CO2 + Dodecanoyl-ACP (n-C12:0ACP) + 5 H2O + 10 Nicotinamide adenine dinucleotide phosphate  (cytosol)
   Genes: NC_014370_1_4

4. Acetyl-CoA ACP transacylase, EC 2.3.1.86
   Acyl carrier protein + Acetyl-CoA ⇌ Acetyl-ACP + Coenzyme A  (cytosol)
   Genes: NC_014370_1_1204 or NC_014370_1_4 or NC_014370_1_5 or (NC_014370_1_1204 and NC_014370_1_5)

5. Beta-ketoacyl-ACP synthase, EC 2.3.1.86
   Acetyl-ACP + H+ + Malonyl-[acyl-carrier protein] → Acyl carrier protein + Acetoacetyl-ACP + CO2  (cytosol)
   Genes: NC_014370_1_1204 or NC_014370_1_4

6. Fatty acid biosynthesis (n-C14:0)
   Acetoacetyl-ACP + 17 H+ + 5 Malonyl-[acyl-carrier protein] + 12 Nicotinamide adenine dinucleotide phosphate - reduced → 5 Acyl carrier protein + 5 CO2 + 6 H2O + Myristoyl-ACP (n-C14:0ACP) + 12 Nicotinamide adenine dinucleotide phosphate  (cytosol)
   Genes: NC_014370_1_4

7. Fatty acid biosynthesis (n-C16:0)
   Acetoacetyl-ACP + 20 H+ + 6 Malonyl-[acyl-carrier protein] + 14 Nicotinamide adenine dinucleotide phosphate - reduced → 6 Acyl carrier protein + 6 CO2 + 7 H2O + 14 Nicotinamide adenine dinucleotide phosphate + Palmitoyl-ACP (n-C16:0ACP)  (cytosol)
   Genes: NC_014370_1_4

8. Fatty acid biosynthesis (n-C18:1)
   Acetoacetyl-ACP + 22 H+ + 7 Malonyl-[acyl-carrier protein] + 15 Nicotinamide adenine dinucleotide phosphate - reduced → 7 Acyl carrier protein + 7 CO2 + 8 H2O + 15 Nicotinamide adenine dinucleotide phosphate + Cis-octadec-11-enoyl-[acyl-carrier protein] (n-C18:1)  (cytosol)
   Genes: NC_014370_1_4

9. 3-hydroxy-myristoyl-ACP synthesis
   Dodecanoyl-ACP (n-C12:0ACP) + 2 H+ + Malonyl-[acyl-carrier protein] + Nicotinamide adenine dinucleotide phosphate - reduced → (R)-3-Hydroxytetradecanoyl-[acyl-carrier protein] + Acyl carrier protein + CO2 + Nicotinamide adenine dinucleotide phosphate  (cytosol)
   Genes: NC_014370_1_4 or (NC_014370_1_4 and NC_014371_1_339)

10. Beta-ketoacyl-ACP synthase (2), EC 2.3.1.180
   Acetyl-CoA + H+ + Malonyl-[acyl-carrier protein] → Acetoacetyl-ACP + CO2 + Coenzyme A  (cytosol)
   Genes: NC_014370_1_1204 or NC_014370_1_4

11. Malonyl-ACP decarboxylase, EC 4.1.1.87
   H+ + Malonyl-[acyl-carrier protein] → Acetyl-ACP + CO2  (cytosol)
   Genes: NC_014370_1_1204 or NC_014370_1_4

12. Acyl-CoA dehydrogenase (butanoyl-CoA), EC 1.3.99.3
   Butanoyl-CoA + Flavin adenine dinucleotide oxidized ⇌ Crotonoyl-CoA + Flavin adenine dinucleotide reduced  (cytosol)
   Genes: NC_014370_1_1113

13. Acyl-CoA dehydrogenase (hexanoyl-CoA), EC 1.3.99.3
   Flavin adenine dinucleotide oxidized + Hexanoyl-CoA (n-C6:0CoA) ⇌ Flavin adenine dinucleotide reduced + Trans-Hex-2-enoyl-CoA  (cytosol)
   Genes: NC_014370_1_1113

14. Acyl-CoA dehydrogenase (decanoyl-CoA), EC 1.3.99.3
   Decanoyl-CoA (n-C10:0CoA) + Flavin adenine dinucleotide oxidized ⇌ Trans-Dec-2-enoyl-CoA + Flavin adenine dinucleotide reduced  (cytosol)
   Genes: NC_014370_1_1113

15. Acyl-CoA dehydrogenase (dodecanoyl-CoA), EC 1.3.99.3
   Dodecanoyl-CoA (n-C12:0CoA) + Flavin adenine dinucleotide oxidized → Trans-Dodec-2-enoyl-CoA + Flavin adenine dinucleotide reduced  (cytosol)
   Genes: NC_014370_1_1113

16. 3-hydroxyacyl-CoA dehydratase (3-hydroxydodecanoyl-CoA), EC 4.2.1.74
   (S)-3-Hydroxydodecanoyl-CoA ⇌ Trans-Dodec-2-enoyl-CoA + H2O  (cytosol)

17. Acyl-CoA dehydrogenase (tetradecanoyl-CoA), EC 1.3.99.3
   Flavin adenine dinucleotide oxidized + Tetradecanoyl-CoA (n-C14:0CoA) ⇌ Flavin adenine dinucleotide reduced + Trans-Tetradec-2-enoyl-CoA  (cytosol)
   Genes: NC_014370_1_1113

18. 3-cis-2-trans-enoyl-CoA isomerase, EC 5.3.3.8
   Tetradecenoyl-CoA (n-C14:1CoA) ⇌ Trans-Tetradec-2-enoyl-CoA  (cytosol)

19. Acyl-CoA dehydrogenase (hexadecanoyl-CoA), EC 1.3.99.3
   Flavin adenine dinucleotide oxidized + Palmitoyl-CoA (n-C16:0CoA) ⇌ Flavin adenine dinucleotide reduced + Trans-Hexadec-2-enoyl-CoA  (cytosol)
   Genes: NC_014370_1_1113

20. 3-cis-2-trans-enoyl-CoA isomerase, EC 5.3.3.8
   Hexadecenoyl-CoA (n-C16:1CoA) ⇌ Trans-Hexadec-2-enoyl-CoA  (cytosol)

21. Acyl-CoA dehydrogenase (octadecanoyl-CoA)
   Flavin adenine dinucleotide oxidized + Stearoyl-CoA (n-C18:0CoA) ⇌ Flavin adenine dinucleotide reduced + Trans-Octadec-2-enoyl-CoA  (cytosol)
   Genes: NC_014370_1_1113

22. 3-hydroxyacyl-CoA dehydrogenase (3-oxododecanoyl-CoA), EC 1.1.1.35
   3-Oxododecanoyl-CoA + H+ + Nicotinamide adenine dinucleotide - reduced ⇌ (S)-3-Hydroxydodecanoyl-CoA + Nicotinamide adenine dinucleotide  (cytosol)

23. CDP-Diacylglycerol pyrophostatase (Ecoli)
   H2O + 0.02 CDPdiacylglycerol (E coli) → CMP + 2 H+ + 0.02 Phosphatidate (E.coli)  (cytosol)

24. CDP-Diacylglycerol synthetase (Ecoli)
   CTP + H+ + 0.02 Phosphatidate (E.coli) ⇌ Diphosphate + 0.02 CDPdiacylglycerol (E coli)  (cytosol)
   Genes: NC_014370_1_1071

Subsystem: Membrane Lipid Metabolism